Porphyrin metabolism in Homo sapiens
Subsystem of ecModel_batch (SysBioChalmers/EnzymeConstrained_humanModels), a genome-scale metabolic model of Homo sapiens. It holds 28 reactions and 16 genes.

- 2-amino-3-oxoadipate + H+ → pmet_HMR_4657 in the mitochondria. (arm), encoded by ALAS1 or CPNE7.
- 0.00030193 prot_P13196 [extracellular] + pmet_HMR_4657 [mitochondria] → 5-aminolevulinate [mitochondria] + CO2 [mitochondria]. (No1), encoded by ALAS1.
- 0.00030193 prot_Q9UBL6 [extracellular] + pmet_HMR_4657 [mitochondria] → 5-aminolevulinate [mitochondria] + CO2 [mitochondria]. (No2), encoded by CPNE7.
- 2 5-aminolevulinate [cytosol] + 7.8324e-05 prot_P13716 [extracellular] → H+ [cytosol] + 2 H2O [cytosol] + porphobilinogen [cytosol]. (No1), encoded by ALAD.
- H2O [cytosol] + 4 porphobilinogen [cytosol] + 0.0044444 prot_P08397 [extracellular] → 4 H+ [cytosol] + hydroxymethylbilane [cytosol] + 4 NH3 [cytosol]. (No1), encoded by HMBS.
- hydroxymethylbilane → H2O + uroporphyrinogen I in the cytosol. (reversible), no gene assigned.
- H2O + uroporphyrinogen I → hydroxymethylbilane in the cytosol. HMR 4771, no gene assigned.
- hydroxymethylbilane [cytosol] + 3.1211e-07 prot_P10746 [extracellular] → H2O [cytosol] + uroporphyrinogen III [cytosol]. (No1), encoded by UROS.
- 4 H+ [cytosol] + uroporphyrinogen III [cytosol] + 0.00087627 prot_P06132 [extracellular] → 4 CO2 [cytosol] + coproporphyrinogen III [cytosol]. (No1), encoded by UROD.
- coproporphyrinogen III [cytosol] + 2 H+ [cytosol] + O2 [cytosol] + 0.01634 prot_P36551 [extracellular] → 2 CO2 [cytosol] + 2 H2O [cytosol] + protoporphyrinogen IX [cytosol]. (No1), encoded by CPOX.
- 3 O2 [cytosol] + protoporphyrinogen IX [cytosol] + 0.0055556 prot_P50336 [extracellular] → 3 H2O2 [cytosol] + protoporphyrin [cytosol]. (No1), encoded by PPOX.
- 4 H+ [cytosol] + uroporphyrinogen I [cytosol] + 0.00087627 prot_P06132 [extracellular] → 4 CO2 [cytosol] + coproporphyrinogen I [cytosol]. (No1), encoded by UROD.
- coproporphyrinogen I → coproporphyrin I + 6 H+ in the cytosol. (reversible), no gene assigned.
- coproporphyrin I + 6 H+ → coproporphyrinogen I in the cytosol. HMR_4773, no gene assigned.
- 3 O2 [mitochondria] + protoporphyrinogen IX [mitochondria] + 0.0055556 prot_P50336 [extracellular] → 3 H2O2 [mitochondria] + protoporphyrin [mitochondria]. (No1), encoded by PPOX.
- Fe2+ [mitochondria] + protoporphyrin [mitochondria] + 0.0027778 prot_P22830 [extracellular] → 2 H+ [cytosol] + heme [mitochondria]. (No1), encoded by FECH.
- apocytochrome-C [mitochondria] + heme [mitochondria] + 1.5263e-07 prot_P53701 [extracellular] → cytochrome-C [mitochondria]. (No1), encoded by HCCS.
- biliverdin + H+ + NADH → pmet_HMR_4764 in the cytosol. (arm), encoded by BLVRB or BLVRA.
- pmet_HMR_4764 [cytosol] + 2.9301e-06 prot_P30043 [extracellular] → bilirubin [cytosol] + NAD+ [cytosol]. (No1), encoded by BLVRB.
- pmet_HMR_4764 [cytosol] + 2.9301e-06 prot_P53004 [extracellular] → bilirubin [cytosol] + NAD+ [cytosol]. (No2), encoded by BLVRA.
- biliverdin + H+ + NADPH → pmet_HMR_8634 in the cytosol. (arm), encoded by BLVRB or BLVRA.
- 2.9301e-06 prot_P30043 [extracellular] + pmet_HMR_8634 [cytosol] → bilirubin [cytosol] + NADP+ [cytosol]. (No1), encoded by BLVRB.
- 2.9301e-06 prot_P53004 [extracellular] + pmet_HMR_8634 [cytosol] → bilirubin [cytosol] + NADP+ [cytosol]. (No2), encoded by BLVRA.
- 4 Fe2+ + 4 H+ + O2 → pmet_HMR_3991 in the extracellular. (arm), encoded by HPS3 or FXN or FTH1.
- pmet_HMR_3991 + 0.0022002 prot_Q969F9 → 4 Fe3+ + 2 H2O in the extracellular. (No1), encoded by HPS3.
- ascorbate + 2 Fe3+ + 3.9911e-07 prot_Q53TN4 → dehydroascorbic acid + 2 Fe2+ + H+ in the extracellular. (No1), encoded by CYBRD1.
- pmet_HMR_3991 + 0.0022002 prot_Q16595 → 4 Fe3+ + 2 H2O in the extracellular. (No2), encoded by FXN.
- pmet_HMR_3991 + 0.0022002 prot_P02794 → 4 Fe3+ + 2 H2O in the extracellular. (No3), encoded by FTH1.